A KEGG organism pathway
Organism: Helicobacter pylori SouthAfrica20 (Prokaryotes > Bacteria > Campylobacterota > Helicobacter)
Projected from a reference pathway through KEGG orthologs, so not all of it need apply to this organism.

## Reaction sequence 1
1. IMP => Xanthosine 5'-phosphate. IMP + NAD+ + H2O <=> Xanthosine 5'-phosphate + NADH + H+ (R01130, EC 1.1.1.205). Catalysed by IMP dehydrogenase: guaB (HPSA20_0881).
2. Xanthosine 5'-phosphate => GMP. ATP + Xanthosine 5'-phosphate + Ammonia <=> AMP + Diphosphate + GMP (R01230, EC 6.3.5.2). Catalysed by GMP synthase (glutamine-hydrolysing): guaA (HPSA20_1074). Alternatively: ATP + Xanthosine 5'-phosphate + L-Glutamine + H2O <=> AMP + Diphosphate + GMP + L-Glutamate (R01231, EC 6.3.5.2). Catalysed by GMP synthase (glutamine-hydrolysing): guaA.
3. GMP <=> GDP. ATP + GMP <=> ADP + GDP (R00332, EC 2.7.4.8). Catalysed by guanylate kinase: gmk (HPSA20_0355).
4. GDP <=> GTP. ATP + GDP <=> ADP + GTP (R00330, EC 2.7.4.6). Catalysed by nucleoside-diphosphate kinase: HPSA20_0218.

## Reaction sequence 2
1. IMP => N6-(1,2-Dicarboxyethyl)-AMP. GTP + IMP + L-Aspartate <=> GDP + Orthophosphate + N6-(1,2-Dicarboxyethyl)-AMP (R01135, EC 6.3.4.4). Catalysed by adenylosuccinate synthase: purA (HPSA20_0282).
2. N6-(1,2-Dicarboxyethyl)-AMP => AMP. N6-(1,2-Dicarboxyethyl)-AMP <=> Fumarate + AMP (R01083, EC 4.3.2.2). Catalysed by adenylosuccinate lyase: purB (HPSA20_1187).
3. AMP <=> ADP. ATP + AMP <=> 2 ADP (R00127, EC 2.7.4.3). Catalysed by adenylate kinase: HPSA20_0641.
4. ADP <=> ATP. ATP + NDP <=> ADP + Nucleoside triphosphate (R00331, EC 2.7.4.6). Catalysed by nucleoside-diphosphate kinase: HPSA20_0218.

## Reaction sequence 3
1. ADP => dADP. dADP + Thioredoxin disulfide + H2O <=> Thioredoxin + ADP (R02017, EC 1.17.4.1). Catalysed by ribonucleoside-diphosphate reductase alpha chain: HPSA20_0709; ribonucleoside-diphosphate reductase beta chain: HPSA20_1158.
2. dADP <=> dATP. ATP + dADP <=> ADP + dATP (R01137, EC 2.7.4.6). Catalysed by nucleoside-diphosphate kinase: HPSA20_0218.
3. New starting compound: GDP => dGDP. dGDP + Thioredoxin disulfide + H2O <=> GDP + Thioredoxin (R02019, EC 1.17.4.1). Catalysed by ribonucleoside-diphosphate reductase alpha chain: HPSA20_0709; ribonucleoside-diphosphate reductase beta chain: HPSA20_1158.
4. dGDP <=> dGTP. ATP + dGDP <=> ADP + dGTP (R01857, EC 2.7.4.6). Catalysed by nucleoside-diphosphate kinase: HPSA20_0218.
5. New starting compound: CDP => dCDP. dCDP + Thioredoxin disulfide + H2O <=> Thioredoxin + CDP (R02024, EC 1.17.4.1). Catalysed by ribonucleoside-diphosphate reductase alpha chain: HPSA20_0709; ribonucleoside-diphosphate reductase beta chain: HPSA20_1158.
6. dCDP => dCTP. ATP + dCDP <=> ADP + dCTP (R02326, EC 2.7.4.6). Catalysed by nucleoside-diphosphate kinase: HPSA20_0218.
7. New starting compound: UDP => dUDP. dUDP + Thioredoxin disulfide + H2O <=> Thioredoxin + UDP (R02018, EC 1.17.4.1). Catalysed by ribonucleoside-diphosphate reductase alpha chain: HPSA20_0709; ribonucleoside-diphosphate reductase beta chain: HPSA20_1158.
8. dUDP => dUTP. ATP + dUDP <=> ADP + dUTP (R02331, EC 2.7.4.6). Catalysed by nucleoside-diphosphate kinase: HPSA20_0218.

## Reaction sequence 4 (genes listed for only part of it)
1. GMP => Guanosine. GMP + H2O <=> Guanosine + Orthophosphate (R01227, EC 3.1.3.5). Catalysed by 5'/3'-nucleotidase: surE (HPSA20_0986).
2. Guanosine <=> Guanine. Guanosine + Orthophosphate <=> Guanine + alpha-D-Ribose 1-phosphate (R02147, EC 2.4.2.1). Catalysed by purine-nucleoside phosphorylase: deoD (HPSA20_1263).
3. Guanine => Xanthine. Reaction R01676. No gene is listed for this step.
4. Xanthine => Urate. Reaction R02103 or R02107. No gene is listed for this step.

## Further reactions
  5-Phosphoribosylamine => 5'-Phosphoribosylglycinamide. ATP + 5-Phosphoribosylamine + Glycine <=> ADP + Orthophosphate + 5'-Phosphoribosylglycinamide (R04144, EC 6.3.4.13). Catalysed by phosphoribosylamine---glycine ligase: purD (HPSA20_1310).
  1-(5'-Phosphoribosyl)-5-amino-4-(N-succinocarboxamide)-imidazole <=> 1-(5'-Phosphoribosyl)-5-amino-4-imidazolecarboxamide. 1-(5'-Phosphoribosyl)-5-amino-4-(N-succinocarboxamide)-imidazole <=> Fumarate + 1-(5'-Phosphoribosyl)-5-amino-4-imidazolecarboxamide (R04559, EC 4.3.2.2). Catalysed by adenylosuccinate lyase: purB.
  IMP => Inosine. IMP + H2O <=> Inosine + Orthophosphate (R01126, EC 3.1.3.5). Catalysed by 5'/3'-nucleotidase: surE.
  AMP => Adenosine. AMP + H2O <=> Adenosine + Orthophosphate (R00183, EC 3.1.3.5). Catalysed by 5'/3'-nucleotidase: surE.
  Inosine <=> Hypoxanthine. Inosine + Orthophosphate <=> Hypoxanthine + alpha-D-Ribose 1-phosphate (R01863, EC 2.4.2.1). Catalysed by purine-nucleoside phosphorylase: deoD.
  D-Ribose 5-phosphate => 5-Phospho-alpha-D-ribose 1-diphosphate. ATP + D-Ribose 5-phosphate <=> AMP + 5-Phospho-alpha-D-ribose 1-diphosphate (R01049, EC 2.7.6.1). Catalysed by ribose-phosphate pyrophosphokinase: prs (HPSA20_0781).
  1-(5'-Phosphoribosyl)-5-amino-4-imidazolecarboxamide <=> 5-Amino-4-imidazolecarboxyamide. 1-(5'-Phosphoribosyl)-5-amino-4-imidazolecarboxamide + Diphosphate <=> 5-Amino-4-imidazolecarboxyamide + 5-Phospho-alpha-D-ribose 1-diphosphate (R04378, EC 2.4.2.7). Catalysed by adenine phosphoribosyltransferase: apt (HPSA20_0586).
  Adenine <=> Deoxyadenosine. Deoxyadenosine + Orthophosphate <=> Adenine + 2-Deoxy-D-ribose 1-phosphate (R02557, EC 2.4.2.1). Catalysed by purine-nucleoside phosphorylase: deoD.
  dAMP <=> dADP. ATP + dAMP <=> ADP + dADP (R01547, EC 2.7.4.3). Catalysed by adenylate kinase: HPSA20_0641.
  dAMP <=> Deoxyadenosine. dAMP + H2O <=> Deoxyadenosine + Orthophosphate (R02088, EC 3.1.3.5). Catalysed by 5'/3'-nucleotidase: surE.
  Deoxyinosine <=> Hypoxanthine. Deoxyinosine + Orthophosphate <=> Hypoxanthine + 2-Deoxy-D-ribose 1-phosphate (R02748, EC 2.4.2.1). Catalysed by purine-nucleoside phosphorylase: deoD.
  AMP <=> Adenine. AMP + Diphosphate <=> Adenine + 5-Phospho-alpha-D-ribose 1-diphosphate (R00190, EC 2.4.2.7). Catalysed by adenine phosphoribosyltransferase: apt.
  Adenosine <=> Adenine. Adenosine + Orthophosphate <=> Adenine + alpha-D-Ribose 1-phosphate (R01561, EC 2.4.2.1). Catalysed by purine-nucleoside phosphorylase: deoD.
  Xanthine => Xanthosine 5'-phosphate. Xanthosine 5'-phosphate + Diphosphate <=> Xanthine + 5-Phospho-alpha-D-ribose 1-diphosphate (R02142, EC 2.4.2.22). Catalysed by xanthine phosphoribosyltransferase: HPSA20_0774.
  Xanthosine 5'-phosphate => Xanthosine. Xanthosine 5'-phosphate + H2O <=> Xanthosine + Orthophosphate (R02719, EC 3.1.3.5). Catalysed by 5'/3'-nucleotidase: surE.
  Xanthosine <=> Xanthine. Xanthosine + Orthophosphate <=> Xanthine + alpha-D-Ribose 1-phosphate (R02297, EC 2.4.2.1). Catalysed by purine-nucleoside phosphorylase: deoD.
  Urea => HCO3- + Ammonia. Urea + 2 H2O <=> HCO3- + 2 Ammonia (R13420, EC 3.5.1.5). Catalysed by urease subunit alpha: ureC (HPSA20_0083); urease subunit gamma/beta: ureB (HPSA20_0084).
  ADP => P1,P4-Bis(5'-adenosyl)tetraphosphate. ADP + ATP <=> Orthophosphate + P1,P4-Bis(5'-adenosyl)tetraphosphate (R00126, EC 2.7.7.53). Catalysed by ATP adenylyltransferase: HPSA20_0780.
  3',5'-Cyclic AMP => AMP. 3',5'-Cyclic AMP + H2O <=> AMP (R00191, EC 3.1.4.17). Catalysed by 3',5'-cyclic-nucleotide phosphodiesterase: HPSA20_0451.
  GMP => IMP. IMP + Ammonia + NADP+ <=> GMP + NADPH + H+ (R01134, EC 1.7.1.7). Catalysed by GMP reductase: guaC (HPSA20_0905).
  Guanine => GMP. GMP + Diphosphate <=> Guanine + 5-Phospho-alpha-D-ribose 1-diphosphate (R01229, EC 2.4.2.22). Catalysed by xanthine phosphoribosyltransferase: HPSA20_0774.
  dGMP <=> Deoxyguanosine. dGMP + H2O <=> Deoxyguanosine + Orthophosphate (R01968, EC 3.1.3.5). Catalysed by 5'/3'-nucleotidase: surE.
  dGMP <=> dGDP. ATP + dGMP <=> ADP + dGDP (R02090, EC 2.7.4.8). Catalysed by guanylate kinase: gmk.
  N6-Succino-2-amino-2'-deoxyadenylate => dZMP. N6-Succino-2-amino-2'-deoxyadenylate <=> dZMP + Fumarate (R12851, EC 4.3.2.2). Catalysed by adenylosuccinate lyase: purB.
  dZMP => dZDP. dZMP + ATP <=> dZDP + ADP (R12852, EC 2.7.4.8). Catalysed by guanylate kinase: gmk.
  dZDP => dZTP. dZDP + ATP <=> dZTP + ADP (R12853, EC 2.7.4.6). Catalysed by nucleoside-diphosphate kinase: HPSA20_0218.
  Deoxyguanosine <=> Guanine. Deoxyguanosine + Orthophosphate <=> Guanine + 2-Deoxy-D-ribose 1-phosphate (R01969, EC 2.4.2.1). Catalysed by purine-nucleoside phosphorylase: deoD.
  GTP => Guanosine 3'-diphosphate 5'-triphosphate. ATP + GTP <=> AMP + Guanosine 3'-diphosphate 5'-triphosphate (R00429, EC 2.7.6.5). Catalysed by GTP diphosphokinase / guanosine-3',5'-bis(diphosphate) 3'-diphosphatase: HPSA20_0818.
  Guanosine 3'-diphosphate 5'-triphosphate <=> Guanosine 3',5'-bis(diphosphate). Guanosine 3'-diphosphate 5'-triphosphate + H2O <=> Guanosine 3',5'-bis(diphosphate) + Orthophosphate (R03409, EC 3.6.1.11, 3.6.1.40). Catalysed by exopolyphosphatase / guanosine-5'-triphosphate,3'-diphosphate pyrophosphatase: HPSA20_0309.
  Guanosine 3',5'-bis(diphosphate) <=> GDP. Guanosine 3',5'-bis(diphosphate) + H2O <=> GDP + Diphosphate (R00336, EC 3.1.7.2). Catalysed by GTP diphosphokinase / guanosine-3',5'-bis(diphosphate) 3'-diphosphatase: HPSA20_0818.
  3',5'-Cyclic GMP => GMP. 3',5'-Cyclic GMP + H2O <=> GMP (R01234, EC 3.1.4.17). Catalysed by 3',5'-cyclic-nucleotide phosphodiesterase: HPSA20_0451.
  IDP <=> ITP. ATP + IDP <=> ADP + ITP (R00722, EC 2.7.4.6). Catalysed by nucleoside-diphosphate kinase: HPSA20_0218.
  alpha-D-Ribose 1-phosphate <=> D-Ribose 5-phosphate (R01057, EC 5.4.2.2, 5.4.2.7). Catalysed by phosphopentomutase: deoB (HPSA20_1264); phosphomannomutase / phosphoglucomutase: HPSA20_1378.
  dIDP <=> dITP. ATP + dIDP <=> ADP + dITP (R03530, EC 2.7.4.6). Catalysed by nucleoside-diphosphate kinase: HPSA20_0218.
  2',3'-Cyclic AMP => 3'-AMP. 2',3'-Cyclic AMP + H2O <=> 3'-AMP (R03537, EC 3.1.4.16). Catalysed by 2',3'-cyclic-nucleotide 2'-phosphodiesterase / 3'-nucleotidase: HPSA20_0393.
  3'-AMP => Adenosine. 3'-AMP + H2O <=> Adenosine + Orthophosphate (R01562, EC 3.1.3.6). Catalysed by 2',3'-cyclic-nucleotide 2'-phosphodiesterase / 3'-nucleotidase: HPSA20_0393; 5'/3'-nucleotidase: surE.
  2',3'-Cyclic GMP => Guanosine 3'-phosphate. 2',3'-Cyclic GMP + H2O <=> Guanosine 3'-phosphate (R05135, EC 3.1.4.16). Catalysed by 2',3'-cyclic-nucleotide 2'-phosphodiesterase / 3'-nucleotidase: HPSA20_0393.
  Guanosine 3'-phosphate => Guanosine. Guanosine 3'-phosphate + H2O <=> Guanosine + Orthophosphate (R02148, EC 3.1.3.6). Catalysed by 2',3'-cyclic-nucleotide 2'-phosphodiesterase / 3'-nucleotidase: HPSA20_0393; 5'/3'-nucleotidase: surE.
  Adenylyl sulfate => P1,P4-Bis(5'-adenosyl)tetraphosphate. Adenylyl sulfate + ATP <=> Sulfate + P1,P4-Bis(5'-adenosyl)tetraphosphate (R01618, EC 2.7.7.53). Catalysed by ATP adenylyltransferase: HPSA20_0780.

This pathway is Purine metabolism - Helicobacter pylori SouthAfrica20.
KEGG pathway hpys00230
Class: Metabolism > Nucleotide metabolism

## Modules complete in this genome
  Adenine ribonucleotide biosynthesis, IMP => ADP,ATP (M00049)
  Guanine ribonucleotide biosynthesis, IMP => GDP,GTP (M00050)
  Deoxyribonucleotide biosynthesis, ADP/GDP/CDP/UDP => dATP/dGTP/dCTP/dUTP (M00053)
  PRPP biosynthesis, ribose-5P => PRPP (M00005)
